One subsystem of Andres (Talon-Jost/SynCom), a genome-scale metabolic model of an organism or community that the file does not name: 3 reactions and 20 genes.

1. 3-oxoadipate:NAD+ oxidoreductase, EC 1.3.1.32
   H+ + NADH + Maleylacetate -> NAD + 3-Oxoadipate  (cytosol)
   Genes: gnl_DSMZ_unitig_0_quiver_consensus_1266793_1265372 or gnl_DSMZ_unitig_0_quiver_consensus_1271623_1270190 or gnl_DSMZ_unitig_0_quiver_consensus_2336076_2337554 or gnl_DSMZ_unitig_0_quiver_consensus_240754_242169 or gnl_DSMZ_unitig_0_quiver_consensus_2675802_2677316 or gnl_DSMZ_unitig_0_quiver_consensus_3129301_3130752 or gnl_DSMZ_unitig_0_quiver_consensus_3474543_3475964 or gnl_DSMZ_unitig_0_quiver_consensus_3929091_3930542 or gnl_DSMZ_unitig_0_quiver_consensus_398718_397255 or gnl_DSMZ_unitig_0_quiver_consensus_4062040_4060589 or gnl_DSMZ_unitig_0_quiver_consensus_4098407_4096932 or gnl_DSMZ_unitig_0_quiver_consensus_4192404_4190944 or gnl_DSMZ_unitig_0_quiver_consensus_4339104_4340543 or gnl_DSMZ_unitig_0_quiver_consensus_4456542_4457891 or gnl_DSMZ_unitig_0_quiver_consensus_5575893_5574460 or gnl_DSMZ_unitig_0_quiver_consensus_5932829_5931387 or gnl_DSMZ_unitig_0_quiver_consensus_6231957_6233459 or gnl_DSMZ_unitig_0_quiver_consensus_6529508_6530965 or gnl_DSMZ_unitig_0_quiver_consensus_6859512_6858040 or gnl_DSMZ_unitig_0_quiver_consensus_839533_840981

2. 3-oxoadipate:NADP+ oxidoreductase, EC 1.3.1.32
   H+ + NADPH + Maleylacetate -> NADP + 3-Oxoadipate  (cytosol)
   Genes: gnl_DSMZ_unitig_0_quiver_consensus_1266793_1265372 or gnl_DSMZ_unitig_0_quiver_consensus_1271623_1270190 or gnl_DSMZ_unitig_0_quiver_consensus_2336076_2337554 or gnl_DSMZ_unitig_0_quiver_consensus_240754_242169 or gnl_DSMZ_unitig_0_quiver_consensus_2675802_2677316 or gnl_DSMZ_unitig_0_quiver_consensus_3129301_3130752 or gnl_DSMZ_unitig_0_quiver_consensus_3474543_3475964 or gnl_DSMZ_unitig_0_quiver_consensus_3929091_3930542 or gnl_DSMZ_unitig_0_quiver_consensus_398718_397255 or gnl_DSMZ_unitig_0_quiver_consensus_4062040_4060589 or gnl_DSMZ_unitig_0_quiver_consensus_4098407_4096932 or gnl_DSMZ_unitig_0_quiver_consensus_4192404_4190944 or gnl_DSMZ_unitig_0_quiver_consensus_4339104_4340543 or gnl_DSMZ_unitig_0_quiver_consensus_4456542_4457891 or gnl_DSMZ_unitig_0_quiver_consensus_5575893_5574460 or gnl_DSMZ_unitig_0_quiver_consensus_5932829_5931387 or gnl_DSMZ_unitig_0_quiver_consensus_6231957_6233459 or gnl_DSMZ_unitig_0_quiver_consensus_6529508_6530965 or gnl_DSMZ_unitig_0_quiver_consensus_6859512_6858040 or gnl_DSMZ_unitig_0_quiver_consensus_839533_840981

3. maleylacetate reductase, EC 1.3.1.32
   H+ + NADH + 5-Methylmaleylacetate -> NAD + 2-Methyl-3-oxoadipate  (cytosol)
   Genes: gnl_DSMZ_unitig_0_quiver_consensus_1266793_1265372 or gnl_DSMZ_unitig_0_quiver_consensus_1271623_1270190 or gnl_DSMZ_unitig_0_quiver_consensus_2336076_2337554 or gnl_DSMZ_unitig_0_quiver_consensus_240754_242169 or gnl_DSMZ_unitig_0_quiver_consensus_2675802_2677316 or gnl_DSMZ_unitig_0_quiver_consensus_3129301_3130752 or gnl_DSMZ_unitig_0_quiver_consensus_3474543_3475964 or gnl_DSMZ_unitig_0_quiver_consensus_3929091_3930542 or gnl_DSMZ_unitig_0_quiver_consensus_398718_397255 or gnl_DSMZ_unitig_0_quiver_consensus_4062040_4060589 or gnl_DSMZ_unitig_0_quiver_consensus_4098407_4096932 or gnl_DSMZ_unitig_0_quiver_consensus_4192404_4190944 or gnl_DSMZ_unitig_0_quiver_consensus_4339104_4340543 or gnl_DSMZ_unitig_0_quiver_consensus_4456542_4457891 or gnl_DSMZ_unitig_0_quiver_consensus_5575893_5574460 or gnl_DSMZ_unitig_0_quiver_consensus_5932829_5931387 or gnl_DSMZ_unitig_0_quiver_consensus_6231957_6233459 or gnl_DSMZ_unitig_0_quiver_consensus_6529508_6530965 or gnl_DSMZ_unitig_0_quiver_consensus_6859512_6858040 or gnl_DSMZ_unitig_0_quiver_consensus_839533_840981

Genes: gnl_DSMZ_unitig_0_quiver_consensus_1266793_1265372, gnl_DSMZ_unitig_0_quiver_consensus_1271623_1270190, gnl_DSMZ_unitig_0_quiver_consensus_2336076_2337554, gnl_DSMZ_unitig_0_quiver_consensus_240754_242169, gnl_DSMZ_unitig_0_quiver_consensus_2675802_2677316, gnl_DSMZ_unitig_0_quiver_consensus_3129301_3130752, gnl_DSMZ_unitig_0_quiver_consensus_3474543_3475964, gnl_DSMZ_unitig_0_quiver_consensus_3929091_3930542, gnl_DSMZ_unitig_0_quiver_consensus_398718_397255, gnl_DSMZ_unitig_0_quiver_consensus_4062040_4060589, gnl_DSMZ_unitig_0_quiver_consensus_4098407_4096932, gnl_DSMZ_unitig_0_quiver_consensus_4192404_4190944, gnl_DSMZ_unitig_0_quiver_consensus_4339104_4340543, gnl_DSMZ_unitig_0_quiver_consensus_4456542_4457891, gnl_DSMZ_unitig_0_quiver_consensus_5575893_5574460, gnl_DSMZ_unitig_0_quiver_consensus_5932829_5931387, gnl_DSMZ_unitig_0_quiver_consensus_6231957_6233459, gnl_DSMZ_unitig_0_quiver_consensus_6529508_6530965, gnl_DSMZ_unitig_0_quiver_consensus_6859512_6858040, gnl_DSMZ_unitig_0_quiver_consensus_839533_840981

Subsystem: gamma-hexachlorocyclohexane degradation